AGORA2 Facklamia hominis CCUG 36813: Fatty acid oxidation
Organism: Facklamia hominis CCUG 36813
9 reactions and 2 genes.

1. acetyl-CoA C-acyltransferase (butanoyl-CoA) (r) (ACACT2r), EC 2.3.1.16
   Acetyl-CoA + Butanoyl-CoA <-> 3-Oxohexanoyl-CoA + Coenzyme A  (cytosol)
   Genes: HMPREF9706_RS05655 or HMPREF9706_RS05655
   MetaNetX MNXR343

2. acetyl-CoA C-acyltransferase (hexanoyl-CoA) (r) (ACACT3r), EC 2.3.1.16
   Acetyl-CoA + Hexanoyl-CoA (n-C6:0CoA) <-> 3-Oxooctanoyl-CoA + Coenzyme A  (cytosol)
   Genes: HMPREF9706_RS05655
   MetaNetX MNXR344

3. acetyl-CoA C-acyltransferase (octanoyl-CoA) (r) (ACACT4r), EC 2.3.1.16
   Acetyl-CoA + Octanoyl-CoA (n-C8:0CoA) <-> 3-Oxodecanoyl-CoA + Coenzyme A  (cytosol)
   Genes: HMPREF9706_RS05655 or HMPREF9706_RS05655 or HMPREF9706_RS05655
   MetaNetX MNXR345

4. acetyl-CoA C-acyltransferase (decanoyl-CoA) (r) (ACACT5r), EC 2.3.1.16
   Acetyl-CoA + Decanoyl-CoA (n-C10:0CoA) <-> 3-Oxododecanoyl-CoA + Coenzyme A  (cytosol)
   Genes: HMPREF9706_RS05655 or HMPREF9706_RS05655 or HMPREF9706_RS05655
   MetaNetX MNXR346

5. acetyl-CoA C-acyltransferase (dodecanoyl-CoA) (r) (ACACT6r), EC 2.3.1.16
   Acetyl-CoA + Dodecanoyl-CoA (n-C12:0CoA) <-> 3-Oxotetradecanoyl-CoA + Coenzyme A  (cytosol)
   Genes: HMPREF9706_RS05655 or HMPREF9706_RS05655 or HMPREF9706_RS05655
   MetaNetX MNXR347

6. acetyl-CoA C-acyltransferase (tetradecanoyl-CoA) (r) (ACACT7r), EC 2.3.1.16
   Acetyl-CoA + Tetradecanoyl-CoA (n-C14:0CoA) <-> 3-oxopalmitoyl-CoA(4-) + Coenzyme A  (cytosol)
   Genes: HMPREF9706_RS05655
   MetaNetX MNXR348

7. Acetyl Coenzyme A Carboxylase (ACCOAC), EC 6.4.1.2
   Acetyl-CoA + ATP + Bicarbonate -> ADP + proton + Malonyl-CoA + hydrogenphosphate  (cytosol)
   Rhea 11311; KEGG R00742; MetaNetX MNXR95219

8. Malonyl Coenzyme A-Acp Transacylase (MCOATA), EC 2.3.1.85
   acyl carrier protein + Malonyl-CoA <-> Coenzyme A + Malonyl-[acyl-carrier protein]  (cytosol)
   Genes: acpP [HMPREF9706_RS00995]
   MetaNetX MNXR35619

9. Acetyl Coenzyme A Acp Transacylase (ACOATA), EC 2.3.1.38
   acyl carrier protein + Acetyl-CoA <-> Acetyl-ACP + Coenzyme A  (cytosol)
   Genes: acpP [HMPREF9706_RS00995]
   MetaNetX MNXR35617